One subsystem of KBase model GCF_000471025.2, a genome-scale metabolic model of Chlamydia gallinacea 08-1274/3: 5 reactions and 2 genes.
The model file names no subsystems; reactions are grouped by the subsystem or pathway that their identifiers have in BiGG, VMH, KEGG or MetaCyc, so a group may be only a fragment of its pathway.

reaction | equation | compartment | EC | gene rule | PMID
5,10-methylenetetrahydrofolate:NADP+ oxidoreductase | NADP + 5-10-Methylenetetrahydrofolate <=> NADPH + 5-10-Methenyltetrahydrofolate | cytosol | 1.5.1.5 | M787_RS04000 | -
5,10-Methenyltetrahydrofolate 5-hydrolase(decyclizing) | H2O + 5-10-Methenyltetrahydrofolate <=> H+ + 10-Formyltetrahydrofolate | cytosol | 3.5.4.9 | M787_RS04000 | -
5,6,7,8-Tetrahydrofolate:NADP+ oxidoreductase | NADP + Tetrahydrofolate <=> NADPH + H+ + Dihydrofolate | cytosol | 1.5.1.3 | M787_RS01835 | -
Dihydrofolate:NADP+ oxidoreductase | NADP + Dihydrofolate <=> NADPH + H+ + Folate | cytosol | 1.5.1.3 | M787_RS01835 | -
5-methyltetrahydrofolate:NAD+ oxidoreductase | NADH + H+ + 5-10-Methylenetetrahydrofolate => NAD + 5-Methyltetrahydrofolate | cytosol | 1.5.1.20 | - | -

Genes: M787_RS04000, M787_RS01835

Subsystem: One carbon pool by folate